ecModel_batch (SysBioChalmers/EnzymeConstrained_humanModels): Fatty acid elongation (even-chain)
Organism: Homo sapiens
65 reactions and 11 genes.

- H+ + malonyl-CoA + palmitoyl-CoA → pmet_HMR_2190 in the cytosol. (arm), encoded by ELOVL5 or ELOVL1 or ELOVL7 or ELOVL6 or ELOVL2.
- 0.00010288 prot_Q9NYP7 [extracellular] + pmet_HMR_2190 [cytosol] → 3-oxooctadecanoyl-CoA [cytosol] + CO2 [cytosol] + CoA [cytosol]. (No1), encoded by ELOVL5.
- 3-oxooctadecanoyl-CoA [cytosol] + H+ [cytosol] + NADPH [cytosol] + 4.7893e-05 prot_Q53GQ0 [extracellular] → 3-hydroxyoctadecanoyl-CoA [cytosol] + NADP+ [cytosol]. (No1), encoded by HSD17B12.
- 3-hydroxyoctadecanoyl-CoA → pmet_HMR_2193 in the cytosol. (arm), encoded by HACD3 or HIGD2A or HACD1 or HACD2.
- 6.6138e-11 prot_Q9P035 [extracellular] + pmet_HMR_2193 [cytosol] → (2E)-octadecenoyl-CoA [cytosol] + H2O [cytosol]. (No1), encoded by HACD3.
- (2E)-octadecenoyl-CoA [cytosol] + H+ [cytosol] + NADPH [cytosol] + 0.0016244 prot_Q9NZ01 [extracellular] → NADP+ [cytosol] + stearoyl-CoA [cytosol]. (No1), encoded by TECR.
- H+ + malonyl-CoA + stearoyl-CoA → pmet_HMR_2201 in the cytosol. (arm), encoded by ELOVL5 or ELOVL1 or ELOVL7 or ELOVL6 or ELOVL2.
- 0.00010288 prot_Q9NYP7 [extracellular] + pmet_HMR_2201 [cytosol] → 3-oxoeicosanoyl-CoA [cytosol] + CO2 [cytosol] + CoA [cytosol]. (No1), encoded by ELOVL5.
- 3-oxoeicosanoyl-CoA [cytosol] + H+ [cytosol] + NADPH [cytosol] + 4.7893e-05 prot_Q53GQ0 [extracellular] → 3-hydroxyeicosanoyl-CoA [cytosol] + NADP+ [cytosol]. (No1), encoded by HSD17B12.
- 3-hydroxyeicosanoyl-CoA → pmet_HMR_2203 in the cytosol. (arm), encoded by HACD3 or HIGD2A or HACD1 or HACD2.
- 6.6138e-11 prot_Q9P035 [extracellular] + pmet_HMR_2203 [cytosol] → (2E)-eicosenoyl-CoA [cytosol] + H2O [cytosol]. (No1), encoded by HACD3.
- (2E)-eicosenoyl-CoA [cytosol] + H+ [cytosol] + NADPH [cytosol] + 0.0016244 prot_Q9NZ01 [extracellular] → eicosanoyl-CoA [cytosol] + NADP+ [cytosol]. (No1), encoded by TECR.
- eicosanoyl-CoA + H+ + malonyl-CoA → pmet_HMR_2205 in the cytosol. (arm), encoded by ELOVL5 or ELOVL1 or ELOVL7 or ELOVL6 or ELOVL2.
- 0.00010288 prot_Q9NYP7 [extracellular] + pmet_HMR_2205 [cytosol] → 3-oxodocosanoyl-CoA [cytosol] + CO2 [cytosol] + CoA [cytosol]. (No1), encoded by ELOVL5.
- 3-oxodocosanoyl-CoA [cytosol] + H+ [cytosol] + NADPH [cytosol] + 4.7893e-05 prot_Q53GQ0 [extracellular] → 3-hydroxydocosanoyl-CoA [cytosol] + NADP+ [cytosol]. (No1), encoded by HSD17B12.
- 3-hydroxydocosanoyl-CoA → pmet_HMR_2209 in the cytosol. (arm), encoded by HACD3 or HIGD2A or HACD1 or HACD2.
- 6.6138e-11 prot_Q9P035 [extracellular] + pmet_HMR_2209 [cytosol] → (2E)-docosenoyl-CoA [cytosol] + H2O [cytosol]. (No1), encoded by HACD3.
- (2E)-docosenoyl-CoA [cytosol] + H+ [cytosol] + NADPH [cytosol] + 0.0016244 prot_Q9NZ01 [extracellular] → docosanoyl-CoA [cytosol] + NADP+ [cytosol]. (No1), encoded by TECR.
- docosanoyl-CoA + H+ + malonyl-CoA → pmet_HMR_2211 in the cytosol. (arm), encoded by ELOVL5 or ELOVL1 or ELOVL7 or ELOVL6 or ELOVL2.
- 0.00010288 prot_Q9NYP7 [extracellular] + pmet_HMR_2211 [cytosol] → 3-oxotetracosanoyl-CoA [cytosol] + CO2 [cytosol] + CoA [cytosol]. (No1), encoded by ELOVL5.
- 3-oxotetracosanoyl-CoA [cytosol] + H+ [cytosol] + NADPH [cytosol] + 4.7893e-05 prot_Q53GQ0 [extracellular] → 3-hydroxytetracosanoyl-CoA [cytosol] + NADP+ [cytosol]. (No1), encoded by HSD17B12.
- 3-hydroxytetracosanoyl-CoA → pmet_HMR_2213 in the cytosol. (arm), encoded by HACD3 or HIGD2A or HACD1 or HACD2.
- 6.6138e-11 prot_Q9P035 [extracellular] + pmet_HMR_2213 [cytosol] → (2E)-tetracosenoyl-CoA [cytosol] + H2O [cytosol]. (No1), encoded by HACD3.
- (2E)-tetracosenoyl-CoA [cytosol] + H+ [cytosol] + NADPH [cytosol] + 0.0016244 prot_Q9NZ01 [extracellular] → NADP+ [cytosol] + tetracosanoyl-CoA [cytosol]. (No1), encoded by TECR.
- H+ + malonyl-CoA + tetracosanoyl-CoA → pmet_HMR_2215 in the cytosol. (arm), encoded by ELOVL5 or ELOVL1 or ELOVL7 or ELOVL6 or ELOVL2.
- 0.00010288 prot_Q9NYP7 [extracellular] + pmet_HMR_2215 [cytosol] → 3-oxohexacosanoyl-CoA [cytosol] + CO2 [cytosol] + CoA [cytosol]. (No1), encoded by ELOVL5.
- 3-oxohexacosanoyl-CoA [cytosol] + H+ [cytosol] + NADPH [cytosol] + 4.7893e-05 prot_Q53GQ0 [extracellular] → 3-hydroxyhexacosanoyl-CoA [cytosol] + NADP+ [cytosol]. (No1), encoded by HSD17B12.
- 3-hydroxyhexacosanoyl-CoA → pmet_HMR_2218 in the cytosol. (arm), encoded by HACD3 or HIGD2A or HACD1 or HACD2.
- 6.6138e-11 prot_Q9P035 [extracellular] + pmet_HMR_2218 [cytosol] → (2E)-hexacosenoyl-CoA [cytosol] + H2O [cytosol]. (No1), encoded by HACD3.
- (2E)-hexacosenoyl-CoA [cytosol] + H+ [cytosol] + NADPH [cytosol] + 0.0016244 prot_Q9NZ01 [extracellular] → hexacosanoyl-CoA [cytosol] + NADP+ [cytosol]. (No1), encoded by TECR.
- 6.6138e-11 prot_Q9BW72 [extracellular] + pmet_HMR_2218 [cytosol] → (2E)-hexacosenoyl-CoA [cytosol] + H2O [cytosol]. (No2), encoded by HIGD2A.
- 6.6138e-11 prot_B0YJ81 [extracellular] + pmet_HMR_2218 [cytosol] → (2E)-hexacosenoyl-CoA [cytosol] + H2O [cytosol]. (No3), encoded by HACD1.
- 6.6138e-11 prot_Q6Y1H2 [extracellular] + pmet_HMR_2218 [cytosol] → (2E)-hexacosenoyl-CoA [cytosol] + H2O [cytosol]. (No4), encoded by HACD2.
- 0.00010288 prot_Q9BW60 [extracellular] + pmet_HMR_2215 [cytosol] → 3-oxohexacosanoyl-CoA [cytosol] + CO2 [cytosol] + CoA [cytosol]. (No2), encoded by ELOVL1.
- 0.00010288 prot_A1L3X0 [extracellular] + pmet_HMR_2215 [cytosol] → 3-oxohexacosanoyl-CoA [cytosol] + CO2 [cytosol] + CoA [cytosol]. (No3), encoded by ELOVL7.
- 0.00010288 prot_Q9H5J4 [extracellular] + pmet_HMR_2215 [cytosol] → 3-oxohexacosanoyl-CoA [cytosol] + CO2 [cytosol] + CoA [cytosol]. (No4), encoded by ELOVL6.
- 0.00010288 prot_Q9NXB9 [extracellular] + pmet_HMR_2215 [cytosol] → 3-oxohexacosanoyl-CoA [cytosol] + CO2 [cytosol] + CoA [cytosol]. (No5), encoded by ELOVL2.
- 6.6138e-11 prot_Q9BW72 [extracellular] + pmet_HMR_2213 [cytosol] → (2E)-tetracosenoyl-CoA [cytosol] + H2O [cytosol]. (No2), encoded by HIGD2A.
- 6.6138e-11 prot_B0YJ81 [extracellular] + pmet_HMR_2213 [cytosol] → (2E)-tetracosenoyl-CoA [cytosol] + H2O [cytosol]. (No3), encoded by HACD1.
- 6.6138e-11 prot_Q6Y1H2 [extracellular] + pmet_HMR_2213 [cytosol] → (2E)-tetracosenoyl-CoA [cytosol] + H2O [cytosol]. (No4), encoded by HACD2.
- 0.00010288 prot_Q9BW60 [extracellular] + pmet_HMR_2211 [cytosol] → 3-oxotetracosanoyl-CoA [cytosol] + CO2 [cytosol] + CoA [cytosol]. (No2), encoded by ELOVL1.
- 0.00010288 prot_A1L3X0 [extracellular] + pmet_HMR_2211 [cytosol] → 3-oxotetracosanoyl-CoA [cytosol] + CO2 [cytosol] + CoA [cytosol]. (No3), encoded by ELOVL7.
- 0.00010288 prot_Q9H5J4 [extracellular] + pmet_HMR_2211 [cytosol] → 3-oxotetracosanoyl-CoA [cytosol] + CO2 [cytosol] + CoA [cytosol]. (No4), encoded by ELOVL6.
- 0.00010288 prot_Q9NXB9 [extracellular] + pmet_HMR_2211 [cytosol] → 3-oxotetracosanoyl-CoA [cytosol] + CO2 [cytosol] + CoA [cytosol]. (No5), encoded by ELOVL2.
- 6.6138e-11 prot_Q9BW72 [extracellular] + pmet_HMR_2209 [cytosol] → (2E)-docosenoyl-CoA [cytosol] + H2O [cytosol]. (No2), encoded by HIGD2A.
- 6.6138e-11 prot_B0YJ81 [extracellular] + pmet_HMR_2209 [cytosol] → (2E)-docosenoyl-CoA [cytosol] + H2O [cytosol]. (No3), encoded by HACD1.
- 6.6138e-11 prot_Q6Y1H2 [extracellular] + pmet_HMR_2209 [cytosol] → (2E)-docosenoyl-CoA [cytosol] + H2O [cytosol]. (No4), encoded by HACD2.
- 0.00010288 prot_Q9BW60 [extracellular] + pmet_HMR_2205 [cytosol] → 3-oxodocosanoyl-CoA [cytosol] + CO2 [cytosol] + CoA [cytosol]. (No2), encoded by ELOVL1.
- 0.00010288 prot_A1L3X0 [extracellular] + pmet_HMR_2205 [cytosol] → 3-oxodocosanoyl-CoA [cytosol] + CO2 [cytosol] + CoA [cytosol]. (No3), encoded by ELOVL7.
- 0.00010288 prot_Q9H5J4 [extracellular] + pmet_HMR_2205 [cytosol] → 3-oxodocosanoyl-CoA [cytosol] + CO2 [cytosol] + CoA [cytosol]. (No4), encoded by ELOVL6.
- 0.00010288 prot_Q9NXB9 [extracellular] + pmet_HMR_2205 [cytosol] → 3-oxodocosanoyl-CoA [cytosol] + CO2 [cytosol] + CoA [cytosol]. (No5), encoded by ELOVL2.
- 6.6138e-11 prot_Q9BW72 [extracellular] + pmet_HMR_2203 [cytosol] → (2E)-eicosenoyl-CoA [cytosol] + H2O [cytosol]. (No2), encoded by HIGD2A.
- 6.6138e-11 prot_B0YJ81 [extracellular] + pmet_HMR_2203 [cytosol] → (2E)-eicosenoyl-CoA [cytosol] + H2O [cytosol]. (No3), encoded by HACD1.
- 6.6138e-11 prot_Q6Y1H2 [extracellular] + pmet_HMR_2203 [cytosol] → (2E)-eicosenoyl-CoA [cytosol] + H2O [cytosol]. (No4), encoded by HACD2.
- 0.00010288 prot_Q9BW60 [extracellular] + pmet_HMR_2201 [cytosol] → 3-oxoeicosanoyl-CoA [cytosol] + CO2 [cytosol] + CoA [cytosol]. (No2), encoded by ELOVL1.
- 0.00010288 prot_A1L3X0 [extracellular] + pmet_HMR_2201 [cytosol] → 3-oxoeicosanoyl-CoA [cytosol] + CO2 [cytosol] + CoA [cytosol]. (No3), encoded by ELOVL7.
- 0.00010288 prot_Q9H5J4 [extracellular] + pmet_HMR_2201 [cytosol] → 3-oxoeicosanoyl-CoA [cytosol] + CO2 [cytosol] + CoA [cytosol]. (No4), encoded by ELOVL6.
- 0.00010288 prot_Q9NXB9 [extracellular] + pmet_HMR_2201 [cytosol] → 3-oxoeicosanoyl-CoA [cytosol] + CO2 [cytosol] + CoA [cytosol]. (No5), encoded by ELOVL2.
- 6.6138e-11 prot_Q9BW72 [extracellular] + pmet_HMR_2193 [cytosol] → (2E)-octadecenoyl-CoA [cytosol] + H2O [cytosol]. (No2), encoded by HIGD2A.
- 6.6138e-11 prot_B0YJ81 [extracellular] + pmet_HMR_2193 [cytosol] → (2E)-octadecenoyl-CoA [cytosol] + H2O [cytosol]. (No3), encoded by HACD1.
- 6.6138e-11 prot_Q6Y1H2 [extracellular] + pmet_HMR_2193 [cytosol] → (2E)-octadecenoyl-CoA [cytosol] + H2O [cytosol]. (No4), encoded by HACD2.
- 0.00010288 prot_Q9BW60 [extracellular] + pmet_HMR_2190 [cytosol] → 3-oxooctadecanoyl-CoA [cytosol] + CO2 [cytosol] + CoA [cytosol]. (No2), encoded by ELOVL1.
- 0.00010288 prot_A1L3X0 [extracellular] + pmet_HMR_2190 [cytosol] → 3-oxooctadecanoyl-CoA [cytosol] + CO2 [cytosol] + CoA [cytosol]. (No3), encoded by ELOVL7.
- 0.00010288 prot_Q9H5J4 [extracellular] + pmet_HMR_2190 [cytosol] → 3-oxooctadecanoyl-CoA [cytosol] + CO2 [cytosol] + CoA [cytosol]. (No4), encoded by ELOVL6.
- 0.00010288 prot_Q9NXB9 [extracellular] + pmet_HMR_2190 [cytosol] → 3-oxooctadecanoyl-CoA [cytosol] + CO2 [cytosol] + CoA [cytosol]. (No5), encoded by ELOVL2.

Genes: ELOVL5, ELOVL1, ELOVL7, ELOVL6, ELOVL2, HSD17B12, HACD3, HIGD2A, HACD1, HACD2, TECR